Path2Models BMID000000141624: Porphyrin and chlorophyll metabolism
Organism: Caldivirga maquilingensis (strain ATCC 700844 / DSM 13496 / JCM 10307 / IC-167)
27 reactions and 30 genes.
The model assigns no subsystems; reactions are grouped by the KEGG pathway of their KEGG reaction, so a group may be only a fragment of its pathway. Arrows are two-way because the pipeline did not curate directions.

1. Bilirubin beta-diglucuronide glucuronosohydrolase (MNXR59751_i), EC 1.-.-.-, 3.2.1.31
   bis(beta-glucosyluronate)bilirubin + 2 H2O + 3 AH2 <=> 2 D-glucopyranuronate + 3 an oxidized electron acceptor + D-Urobilinogen  (intracellular)
   Genes: CMAQ_RS07130 [Cmaq_1386]

2. protoheme IX farnesyltransferase (MNXR55622_i), EC 2.5.1.-
   H2O + heme b + Farnesyl diphosphate <=> diphosphate(3-) + ferroheme o  (intracellular)
   Genes: cyoE [Cmaq_0520]

3. L-glutamate:tRNA(Glu) ligase (AMP-forming) (MNXR48752_i), EC 6.1.1.17, 6.1.1.24
   ATP + L-glutamate + tRNA(Glu) <=> diphosphate(3-) + AMP + L-glutamyl-tRNA(Glu)  (intracellular)
   Genes: CMAQ_RS07890 [Cmaq_1533] or MetaCyc_GH9M_1570_MONOMER

4. L-glutamate-semialdehyde: NADP+ oxidoreductase(L-glutamyl-tRNA(Glu)-forming) (MNXR48203_i), EC 1.2.1.70
   H(+) + NADPH + L-glutamyl-tRNA(Glu) <=> (S)-4-amino-5-oxopentanoic acid zwitterion + NADP(+) + tRNA(Glu)  (intracellular)
   Genes: CMAQ_RS08900 [Cmaq_1730] or MetaCyc_GH9M_1770_MONOMER

5. (S)-4-Amino-5-oxopentanoate 4,5-aminomutase (MNXR2422_i), EC 5.4.3.8
   5-aminolevulinate <=> (S)-4-amino-5-oxopentanoic acid zwitterion  (intracellular)
   Genes: CMAQ_RS01465 [Cmaq_0284] or hemL [Cmaq_1413] or MetaCyc_GH9M_1450_MONOMER or MetaCyc_GH9M_2017_MONOMER

6. R05222 (MNXR356_i), EC 2.7.7.62
   H(+) + GTP + adenosylcobinamide phosphate(1-) <=> diphosphate(3-) + adenosylcobinamide-GDP  (intracellular)

7. R05223 (MNXR496_i), EC 2.7.8.26
   H(+) + GMP(3-) + adenosylcobalamin <=> adenosylcobinamide-GDP + alpha-ribazole  (intracellular)
   Genes: CMAQ_RS02615 [Cmaq_0513] or MetaCyc_GH9M_525_MONOMER

8. R04594 (MNXR4671_i), EC 3.1.3.73
   alpha-ribazole + phosphate <=> alpha-ribazole 5'-phosphate(2-) + H2O  (intracellular)
   Genes: MetaCyc_GH9M_746_MONOMER

9. Nicotinate-nucleotide:dimethylbenzimidazole phospho-D-ribosyltransferase (MNXR3837_i), EC 2.4.2.21
   H(+) + alpha-ribazole 5'-phosphate(2-) + nicotinate <=> 5,6-dimethylbenzimidazole + nicotinate beta-D-ribonucleotide  (intracellular)

10. porphobilinogen:(4-[2-carboxyethyl]-3-[carboxymethyl]pyrrol-2-yl)methyltransferase (hydrolysing) (MNXR2980_i), EC 2.5.1.61, 4.2.1.24, 4.3.1.8
   H2O + 4 porphobilinogen(1-) <=> 4 NH4(+) + preuroporphyrinogen(8-)  (intracellular)
   Genes: hemC [Cmaq_1121]

11. Hydroxymethylbilane hydro-lyase(cyclizing) (MNXR5287_i), EC 4.2.1.75
   H2O + uroporphyrinogen III(8-) <=> preuroporphyrinogen(8-)  (intracellular)
   Genes: CMAQ_RS09785 [Cmaq_1901]

12. 5-aminolevulinate hydro-lyase (adding 5-aminolevulinate and cyclizing; porphobilinogen-forming) (MNXR4380_i), EC 4.2.1.24
   H(+) + 2 H2O + porphobilinogen(1-) <=> 2 5-aminolevulinate  (intracellular)
   Genes: hemB [Cmaq_1740] or MetaCyc_GH9M_1780_MONOMER

13. S-Adenosyl-L-methionine:uroporphyrin-III C-methyltransferase (MNXR55914_i), EC 4.99.1.4
   H(+) + 2 H(+) + siroheme <=> Fe(2+) + sirohydrochlorin  (intracellular)
   Genes: CMAQ_RS08905 [Cmaq_1731] or MetaCyc_GH9M_1771_MONOMER

14. S-Adenosyl-L-methionine:uroporphyrin-III C-methyltransferase (MNXR32398_i), EC 1.3.1.76, 2.1.1.107
   H(+) + NADH(2-) + sirohydrochlorin <=> NAD(+) + dihydrosirohydrochlorin  (intracellular)
   Genes: CMAQ_RS08905 [Cmaq_1731]

15. S-adenosyl-L-methionine:uroporphyrin-III C-methyltransferase (MNXR32574_i), EC 2.1.1.107
   H(+) + 2 S-adenosyl-L-homocysteine + dihydrosirohydrochlorin <=> 2 S-adenosyl-L-methionine + uroporphyrinogen III(8-)  (intracellular)
   Genes: CMAQ_RS06305 [Cmaq_1227] or cobA [Cmaq_1313]

16. S-adenosyl-L-methionine:precorrin-4 C11 methyltransferase (MNXR4113_i), EC 2.1.1.133
   H(+) + precorrin-5(8-) + S-adenosyl-L-homocysteine <=> precorrin-4(8-) + S-adenosyl-L-methionine  (intracellular)
   Genes: MetaCyc_GH9M_1256_MONOMER

17. ATP:cob(I)yrinic acid-a,c-diamide Cobeta-adenosyltransferase (MNXR55175_i), EC 2.5.1.17
   H(+) + ATP + Cob(I)yrinate a,c diamide <=> adenosylcob(III)yrinate a,c-diamide + triphosphate(4-)  (intracellular)
   Genes: CMAQ_RS09645 [Cmaq_1872]

18. R05225 (MNXR36170_i), EC 6.3.5.10
   4 H(+) + 4 ADP + adenosylcobyrate + 4 L-glutamate + 4 phosphate <=> adenosylcob(III)yrinate a,c-diamide + 4 H2O + 4 ATP + 4 L-glutamine zwitterion  (intracellular)
   Genes: CMAQ_RS01285 [Cmaq_0251] or MetaCyc_GH9M_257_MONOMER

19. R05224 (MNXR36169_i), EC 6.3.5.9
   2 H2O + 2 ATP + 2 L-glutamine zwitterion + hydrogenobyrinate <=> 2 H(+) + 2 ADP + 2 L-glutamate + 2 phosphate + hydrogenobyrinate a,c-diamide  (intracellular)
   Genes: CMAQ_RS06310 [Cmaq_1228] or MetaCyc_GH9M_824_MONOMER or MetaCyc_GH9M_1257_MONOMER

20. cobyrinate:L-glutamine amido-ligase (ADP-forming) (MNXR36227_i), EC 6.3.5.11
   2 H(+) + 2 ADP + 2 L-glutamate + 2 phosphate + cob(II)yrinic acid a,c diamide(4-) <=> cob(II)yrinate(6-) + 2 H2O + 2 ATP + 2 L-glutamine zwitterion  (intracellular)
   Genes: CMAQ_RS06310 [Cmaq_1228]

21. hydrogenobyrinic-acid-a,c-diamide:cobalt cobalt-ligase (ADP-forming) (MNXR55153_i), EC 6.6.1.2
   H2O + ATP + Co(2+) + hydrogenobyrinate a,c-diamide <=> 3 H(+) + ADP + phosphate + cob(II)yrinic acid a,c diamide(4-)  (intracellular)

22. ATP:cobinamide Cobeta-adenosyltransferase (MNXR1053_i), EC 2.5.1.17
   H(+) + cob(I)inamide + ATP <=> triphosphate(4-) + adenosylcobinamide  (intracellular)
   Genes: CMAQ_RS09645 [Cmaq_1872] or MetaCyc_GH9M_1915_MONOMER

23. adenosylcobyric acid:(R)-1-aminopropan-2-ol ligase (ADP-forming) (MNXR468_i), EC 6.3.1.10
   H(+) + adenosylcobinamide + ADP + phosphate <=> (2R)-2-hydroxypropylammonium + ATP + adenosylcobyrate  (intracellular)
   Genes: CMAQ_RS03670 [Cmaq_0722]

24. adenosylcobyric acid:(R)-1-aminopropan-2-yl phosphate ligase (MNXR469_i), EC 6.3.1.10
   H(+) + ADP + adenosylcobinamide phosphate(1-) + phosphate <=> (R)-1-ammoniopropan-2-yl phosphate(1-) + ATP + adenosylcobyrate  (intracellular)
   Genes: CMAQ_RS03670 [Cmaq_0722]

25. adenosylcobinamide amidohydrolase (MNXR494_i), EC 3.5.1.90
   H2O + adenosylcobinamide <=> (2R)-2-hydroxypropylammonium + adenosylcobyrate  (intracellular)
   Genes: CMAQ_RS03670 [Cmaq_0722]

26. ATP:cob(I)alamin Co-beta-adenosyltransferase (MNXR39725_i), EC 2.5.1.17
   H(+) + ATP + cob(I)alamin <=> triphosphate(4-) + adenosylcobalamin  (intracellular)
   Genes: MetaCyc_GH9M_1915_MONOMER

27. Precorrin 8X 11,12-methylmutase (MNXR32101_i), EC 5.4.1.2
   H(+) + precorrin-8X(7-) <=> hydrogenobyrinate  (intracellular)